One subsystem of KBase model GCF_001042675.1, a genome-scale metabolic model of Parascardovia denticolens DSM 10105 = JCM 12538: 71 reactions and 8 genes.
The model file names no subsystems; reactions are grouped by the subsystem or pathway that their identifiers have in BiGG, VMH, KEGG or MetaCyc, so a group may be only a fragment of its pathway.

reaction | equation | compartment | EC | gene rule | PMID
Lysophospholipase L1 (2-acylglycerophosphoethanolamine, n-C16:1) (periplasm) | H2O + 1-Acyl-sn-glycero-3-phosphoethanolamine hexadec-9-enoyl ⇌ H+ + Glycerophosphoethanolamine + hexadecenoate | cytosol | 3.1.1.5 | PSDT_RS00360 | -
Lysophospholipase L2 (2-acylglycerophosphoethanolamine, n-C12:0) | H2O + 2-Acyl-sn-glycero-3-phosphoethanolamine dodecanoyl ⇌ H+ + Glycerophosphoethanolamine + ddca | cytosol | 3.1.1.5 | PSDT_RS00360 | -
Lysophospholipase L1 (2-acylglycerophosphoethanolamine, n-C18:1) (periplasm) | H2O + L-2-Lysophosphatidylethanolamine ⇌ H+ + Glycerophosphoethanolamine + octadecenoate | cytosol | 3.1.1.5 | PSDT_RS00360 | -
Lysophospholipase L2 (2-acylglycerophosphoethanolamine, n-C16:0) | H2O + 2-Acyl-sn-glycero-3-phosphoethanolamine (n-C16:0) ⇌ H+ + Palmitate + Glycerophosphoethanolamine | cytosol | 3.1.1.5 | PSDT_RS00360 | -
Lysophospholipase L1 (2-acylglycerophosphotidate, n-C16:0) (periplasm) | H2O + 1-hexadecanoyl-sn-glycerol 3-phosphate ⇌ 2 H+ + Glycerol-3-phosphate + Palmitate | cytosol | 3.1.1.5 | PSDT_RS00360 | -
Lysophospholipase L2 (2-acylglycerophosphotidate, n-C12:0) | H2O + 2-dodecanoyl-sn-glycerol 3-phosphate ⇌ 2 H+ + Glycerol-3-phosphate + ddca | cytosol | 3.1.1.5 | PSDT_RS00360 | -
Lysophospholipase L1 (2-acylglycerophosphotidate, n-C12:0) (periplasm) | H2O + 1-dodecanoyl-sn-glycerol 3-phosphate ⇌ H+ + Glycerol-3-phosphate + ddca | cytosol | 3.1.1.5 | PSDT_RS00360 | -
Lysophospholipase L2 (2-acylglycerophosphotidate, n-C18:1) | H2O + 2-octadec-11-enoyl-sn-glycerol 3-phosphate ⇌ 2 H+ + Glycerol-3-phosphate + octadecenoate | cytosol | 3.1.1.5 | PSDT_RS00360 | -
Lysophospholipase L1 (2-acylglycerophosphotidate, n-C18:1) (periplasm) | H2O + 1-octadec-11-enoyl-sn-glycerol 3-phosphate ⇌ 2 H+ + Glycerol-3-phosphate + octadecenoate | cytosol | 3.1.1.5 | PSDT_RS00360 | -
sn-Glycerol-3-phosphate:NADP+ 2-oxidoreductase | NADP + Glycerol-3-phosphate ⇌ NADPH + H+ + Glycerone-phosphate | cytosol | 1.1.1.94 | PSDT_RS01350 | -
sn-Glycerol-3-phosphate:NAD+ 2-oxidoreductase | NAD + Glycerol-3-phosphate ⇌ NADH + H+ + Glycerone-phosphate | cytosol | 1.1.1.8, 1.1.1.94 | PSDT_RS01350 | -
Phosphatidylglycerol synthase (n-C16:0) | Glycerol-3-phosphate + CDP-1,2-dihexadecanoylglycerol ⇌ CMP + Phosphatidylglycerophosphate dihexadecanoyl | cytosol | 2.7.8.5 | PSDT_RS04130 and PSDT_RS03675 and PSDT_RS03995 | -
Phosphatidylglycerol synthase (n-C18:1) | Glycerol-3-phosphate + CDP-1,2-dioctadec-11-enoylglycerol ⇌ CMP + Phosphatidylglycerophosphate dioctadec-11-enoyl | cytosol | 2.7.8.5 | PSDT_RS04130 and PSDT_RS03675 and PSDT_RS03995 | -
Lysophospholipase L2 (2-acylglycerophosphotidate, n-C18:0) | H2O + 2-octadecanoyl-sn-glycerol 3-phosphate ⇌ 2 H+ + Glycerol-3-phosphate + ocdca | cytosol | 3.1.1.5 | PSDT_RS00360 | -
Lysophospholipase L1 (2-acylglycerophosphotidate, n-C18:0) (periplasm) | H2O + 1-octadecanoyl-sn-glycerol 3-phosphate ⇌ H+ + Glycerol-3-phosphate + ocdca | cytosol | 3.1.1.5 | PSDT_RS00360 | -
Lysophospholipase L2 (2-acylglycerophosphotidate, n-C16:1) | H2O + 2-hexadec-9-enoyl-sn-glycerol 3-phosphate ⇌ 2 H+ + Glycerol-3-phosphate + hexadecenoate | cytosol | 3.1.1.5 | PSDT_RS00360 | -
Phosphatidylglycerol synthase (n-C18:0) | Glycerol-3-phosphate + CDP-1,2-dioctadecanoylglycerol ⇌ CMP + Phosphatidylglycerophosphate dioctadecanoyl | cytosol | 2.7.8.5 | PSDT_RS03995 and PSDT_RS04130 and PSDT_RS03675 | -
Lysophospholipase L2 (2-acylglycerophosphotidate, n-C16:0) | H2O + 2-hexadecanoyl-sn-glycerol 3-phosphate ⇌ 2 H+ + Glycerol-3-phosphate + Palmitate | cytosol | 3.1.1.5 | PSDT_RS00360 | -
Phosphatidylglycerol synthase (n-C14:1) | Glycerol-3-phosphate + CDP-1,2-ditetradec-7-enoylglycerol ⇌ CMP + Phosphatidylglycerophosphate ditetradec-7-enoyl | cytosol | 2.7.8.5 | PSDT_RS04130 and PSDT_RS03675 and PSDT_RS03995 | -
Lysophospholipase L2 (2-acylglycerophosphotidate, n-C14:0) | H2O + 2-tetradecanoyl-sn-glycerol 3-phosphate ⇌ 2 H+ + Glycerol-3-phosphate + Myristic acid | cytosol | 3.1.1.5 | PSDT_RS00360 | -
Phosphatidylglycerol synthase (n-C14:0) | Glycerol-3-phosphate + CDP-1,2-ditetradecanoylglycerol ⇌ CMP + Phosphatidylglycerophosphate ditetradecanoyl | cytosol | 2.7.8.5 | PSDT_RS03995 and PSDT_RS04130 and PSDT_RS03675 | -
Lysophospholipase L1 (2-acylglycerophosphotidate, n-C16:1) (periplasm) | H2O + 1-hexadec-9-enoyl-sn-glycerol 3-phosphate ⇌ 2 H+ + Glycerol-3-phosphate + hexadecenoate | cytosol | 3.1.1.5 | PSDT_RS00360 | -
Lysophospholipase L1 (2-acylglycerophosphotidate, n-C14:0) (periplasm) | H2O + 1-tetradecanoyl-sn-glycerol 3-phosphate ⇌ H+ + Glycerol-3-phosphate + Myristic acid | cytosol | 3.1.1.5 | PSDT_RS00360 | -
Phosphatidylglycerol synthase (n-C12:0) | Glycerol-3-phosphate + CDP-1,2-didodecanoylglycerol ⇌ CMP + Phosphatidylglycerophosphate didodecanoyl | cytosol | 2.7.8.5 | PSDT_RS03995 and PSDT_RS04130 and PSDT_RS03675 | -
Phosphatidylglycerol synthase (n-C16:1) | Glycerol-3-phosphate + CDP-1,2-dihexadec-9-enoylglycerol ⇌ CMP + Phosphatidylglycerophosphate dihexadec-9-enoyl | cytosol | 2.7.8.5 | PSDT_RS04130 and PSDT_RS03675 and PSDT_RS03995 | -
CDPglycerol phosphoglycerohydrolase | CMP + 2 H+ + Glycerol-3-phosphate → H2O + CDPglycerol | cytosol | 3.6.1.16 | - | -
Glycerophosphodiester phosphodiesterase (Glycerophosphoglycerol) | H+ + Glycerol-3-phosphate + Glycerol → H2O + Glycerophosphoglycerol | cytosol | 3.1.4.46 | - | -
Lysophospholipase L1 (2-acylglycerophosphoglycerol, n-C16:1) (periplasm) | H2O + 1-Acyl-sn-glycero-3-phosphoglycerol hexadec-9-enoyl ⇌ H+ + Glycerophosphoglycerol + hexadecenoate | cytosol | 3.1.1.5 | PSDT_RS00360 | -
Lysophospholipase L2 (2-acylglycerophosphoglycerol, n-C12:0) | H2O + 2-Acyl-sn-glycero-3-phosphoglycerol dodecanoyl ⇌ H+ + ddca + Glycerophosphoglycerol | cytosol | 3.1.1.5 | PSDT_RS00360 | -
Lysophospholipase L1 (2-acylglycerophosphoethanolamine, n-C12:0) (periplasm) | H2O + 1-Acyl-sn-glycero-3-phosphoethanolamine dodecanoyl ⇌ H+ + Glycerophosphoethanolamine + ddca | cytosol | 3.1.1.5 | PSDT_RS00360 | -
Lysophospholipase L2 (2-acylglycerophosphoethanolamine, n-C18:1) | H2O + 2-Acyl-sn-glycero-3-phosphoethanolamine octadec-11-enoyl ⇌ H+ + Glycerophosphoethanolamine + octadecenoate | cytosol | 3.1.1.5 | PSDT_RS00360 | -
Lysophospholipase L2 (2-acylglycerophosphoethanolamine, n-C14:0) | H2O + 2-Acyl-sn-glycero-3-phosphoethanolamine tetradecanoyl ⇌ H+ + Glycerophosphoethanolamine + Myristic acid | cytosol | 3.1.1.5 | PSDT_RS00360 | -
Lysophospholipase L2 (2-acylglycerophosphoethanolamine, n-C18:0) | H2O + 2-Acyl-sn-glycero-3-phosphoethanolamine (n-C18:0) ⇌ H+ + Glycerophosphoethanolamine + ocdca | cytosol | 3.1.1.5 | PSDT_RS00360 | -
Lysophospholipase L1 (2-acylglycerophosphoethanolamine, n-C14:0) (periplasm) | H2O + 1-Acyl-sn-glycero-3-phosphoethanolamine tetradecanoyl ⇌ H+ + Glycerophosphoethanolamine + Myristic acid | cytosol | 3.1.1.5 | PSDT_RS00360 | -
Lysophospholipase L1 (2-acylglycerophosphoethanolamine, n-C16:0) (periplasm) | H2O + 1-Acyl-sn-glycero-3-phosphoethanolamine hexadecanoyl ⇌ H+ + Palmitate + Glycerophosphoethanolamine | cytosol | 3.1.1.5 | PSDT_RS00360 | -
Lysophospholipase L1 (2-acylglycerophosphoglycerol, n-C16:0) (periplasm) | H2O + 1-Acyl-sn-glycero-3-phosphoglycerol hexadecanoyl ⇌ H+ + Palmitate + Glycerophosphoglycerol | cytosol | 3.1.1.5 | PSDT_RS00360 | -
Lysophospholipase L2 (2-acylglycerophosphoglycerol, n-C16:0) | H2O + 2-Acyl-sn-glycero-3-phosphoglycerol hexadecanoyl ⇌ H+ + Palmitate + Glycerophosphoglycerol | cytosol | 3.1.1.5 | PSDT_RS00360 | -
Lysophospholipase L1 (2-acylglycerophosphoglycerol, n-C18:0) (periplasm) | H2O + 1-Acyl-sn-glycero-3-phosphoglycerol octadecanoyl ⇌ H+ + ocdca + Glycerophosphoglycerol | cytosol | 3.1.1.5 | PSDT_RS00360 | -
Lysophospholipase L2 (2-acylglycerophosphoglycerol, n-C18:0) | H2O + 2-Acyl-sn-glycero-3-phosphoglycerol octadecanoyl ⇌ H+ + ocdca + Glycerophosphoglycerol | cytosol | 3.1.1.5 | PSDT_RS00360 | -
Phospholipase A2 (phosphatidylethanolamine, n-C18:0) (periplasm) | 3 H+ + ocdca + L-2-Lysophosphatidylethanolamine → H2O + phosphatidylethanolamine dioctadecanoyl | cytosol | 3.1.1.4 | - | -
Phospholipase A2 (phosphatidylglycerol, n-C18:0) (periplasm) | H+ + ocdca + 1-Acyl-sn-glycero-3-phosphoglycerol octadecanoyl → H2O + Phosphatidylglycerol dioctadecanoyl | cytosol | 3.1.1.4 | - | -
Lysophospholipase L1 (2-acylglycerophosphoglycerol, n-C14:1) (periplasm) | H2O + 1-Acyl-sn-glycero-3-phosphoglycerol tetradec-7-enoyl ⇌ H+ + Glycerophosphoglycerol + tetradecenoate | cytosol | 3.1.1.5 | PSDT_RS00360 | -
Lysophospholipase L2 (2-acylglycerophosphoglycerol, n-C14:0) | H2O + 2-Acyl-sn-glycero-3-phosphoglycerol tetradecanoyl ⇌ H+ + Glycerophosphoglycerol + Myristic acid | cytosol | 3.1.1.5 | PSDT_RS00360 | -
Lysophospholipase L2 (2-acylglycerophosphoglycerol, n-C18:1) | H2O + 2-Acyl-sn-glycero-3-phosphoglycerol octadec-11-enoyl ⇌ H+ + Glycerophosphoglycerol + octadecenoate | cytosol | 3.1.1.5 | PSDT_RS00360 | -
Lysophospholipase L1 (2-acylglycerophosphoglycerol, n-C12:0) (periplasm) | H2O + 1-Acyl-sn-glycero-3-phosphoglycerol dodecanoyl ⇌ H+ + ddca + Glycerophosphoglycerol | cytosol | 3.1.1.5 | PSDT_RS00360 | -
Lysophospholipase L1 (2-acylglycerophosphoglycerol, n-C14:0) (periplasm) | H2O + 1-Acyl-sn-glycero-3-phosphoglycerol tetradecanoyl ⇌ H+ + Glycerophosphoglycerol + Myristic acid | cytosol | 3.1.1.5 | PSDT_RS00360 | -
Lysophospholipase L1 (2-acylglycerophosphoglycerol, n-C18:1) (periplasm) | H2O + 1-Acyl-sn-glycero-3-phosphoglycerol octadec-11-enoyl ⇌ H+ + Glycerophosphoglycerol + octadecenoate | cytosol | 3.1.1.5 | PSDT_RS00360 | -
Lysophospholipase L2 (2-acylglycerophosphoglycerol, n-C16:1) | H2O + 2-Acyl-sn-glycero-3-phosphoglycerol hexadec-9-enoyl ⇌ H+ + Glycerophosphoglycerol + hexadecenoate | cytosol | 3.1.1.5 | PSDT_RS00360 | -
Lysophospholipase L2 (2-acylglycerophosphoethanolamine, n-C16:1) | H2O + 2-Acyl-sn-glycero-3-phosphoethanolamine hexadec-9-enoyl ⇌ H+ + Glycerophosphoethanolamine + hexadecenoate | cytosol | 3.1.1.5 | PSDT_RS00360 | -
Lysophospholipase L1 (2-acylglycerophosphoethanolamine, n-C14:1) (periplasm) | H2O + 1-Acyl-sn-glycero-3-phosphoethanolamine tetradec-7-enoyl ⇌ H+ + Glycerophosphoethanolamine + tetradecenoate | cytosol | 3.1.1.5 | PSDT_RS00360 | -
sn-Glycero-3-phosphoethanolamine glycerophosphohydrolase | H+ + Glycerol-3-phosphate + Aminoethanol → H2O + Glycerophosphoethanolamine | cytosol | 3.1.4.2, 3.1.4.46 | - | -
1-tetradecanoyl-sn-glycerol 3-phosphate O-acyltransferase (n-C14:0) | H+ + Myristoyl-ACP + 1-tetradecanoyl-sn-glycerol 3-phosphate → ACP + 1,2-ditetradecanoyl-sn-glycerol 3-phosphate | cytosol | 2.3.1.51 | PSDT_RS01345 and PSDT_RS03725 | -
CDP-diacylglycerol synthetase (n-C14:0) | CTP + 1,2-ditetradecanoyl-sn-glycerol 3-phosphate ⇌ PPi + H+ + CDP-1,2-ditetradecanoylglycerol | cytosol | 2.7.7.41 | PSDT_RS03975 | -
1-tetradecanoyl-sn-glycerol 3-phosphate O-acyltransferase (n-C12:0) | H+ + Dodecanoyl-ACP + 1-dodecanoyl-sn-glycerol 3-phosphate → ACP + 1,2-didodecanoyl-sn-glycerol 3-phosphate | cytosol | 2.3.1.51 | PSDT_RS01345 and PSDT_RS03725 | -
CDP-diacylglycerol synthetase (n-C12:0) | CTP + 1,2-didodecanoyl-sn-glycerol 3-phosphate ⇌ PPi + H+ + CDP-1,2-didodecanoylglycerol | cytosol | 2.7.7.41 | PSDT_RS03975 | -
1-hexadecanoyl-sn-glycerol 3-phosphate O-acyltransferase (n-C16:0) | H+ + Palmitoyl-ACP + 1-hexadecanoyl-sn-glycerol 3-phosphate → ACP + 1,2-dihexadecanoyl-sn-glycerol 3-phosphate | cytosol | 2.3.1.51 | PSDT_RS01345 and PSDT_RS03725 | -
CDP-diacylglycerol synthetase (n-C16:0) | CTP + 1,2-dihexadecanoyl-sn-glycerol 3-phosphate ⇌ PPi + H+ + CDP-1,2-dihexadecanoylglycerol | cytosol | 2.7.7.41 | PSDT_RS03975 | -
Lysophospholipase L1 (2-acylglycerophosphotidate, n-C14:1) (periplasm) | H2O + 1-tetradec-7-enoyl-sn-glycerol 3-phosphate → 2 H+ + Glycerol-3-phosphate + tetradecenoate | cytosol | 3.1.1.5 | PSDT_RS00360 | -
1-tetradec-7-enoyl-sn-glycerol 3-phosphate O-acyltransferase (n-C14:1) | H+ + Tetradecenoyl-ACP + 1-tetradec-7-enoyl-sn-glycerol 3-phosphate → ACP + 1,2-ditetradec-7-enoyl-sn-glycerol 3-phosphate | cytosol | 2.3.1.51 | PSDT_RS01345 and PSDT_RS03725 | -
CDP-diacylglycerol synthetase (n-C14:1) | CTP + 1,2-ditetradec-7-enoyl-sn-glycerol 3-phosphate ⇌ PPi + H+ + CDP-1,2-ditetradec-7-enoylglycerol | cytosol | 2.7.7.41 | PSDT_RS03975 | -
Lysophospholipase L2 (2-acylglycerophosphoglycerol, n-C14:1) | H2O + 2-Acyl-sn-glycero-3-phosphoglycerol tetradec-7-enoyl → H+ + Glycerophosphoglycerol + tetradecenoate | cytosol | 3.1.1.5 | PSDT_RS00360 | -
1-octadec-7-enoyl-sn-glycerol 3-phosphate O-acyltransferase (n-C18:1) | H+ + Octadecenoyl-ACP + 1-octadec-11-enoyl-sn-glycerol 3-phosphate → ACP + 1,2-dioctadec-11-enoyl-sn-glycerol 3-phosphate | cytosol | 2.3.1.51 | PSDT_RS01345 and PSDT_RS03725 | -
CDP-diacylglycerol synthetase (n-C18:1) | CTP + 1,2-dioctadec-11-enoyl-sn-glycerol 3-phosphate ⇌ PPi + H+ + CDP-1,2-dioctadec-11-enoylglycerol | cytosol | 2.7.7.41 | PSDT_RS03975 | -
Lysophospholipase L2 (2-acylglycerophosphoethanolamine, n-C14:1) | H2O + 2-Acyl-sn-glycero-3-phosphoethanolamine tetradec-7-enoyl → H+ + Glycerophosphoethanolamine + tetradecenoate | cytosol | 3.1.1.5 | PSDT_RS00360 | -
1-octadecanoyl-sn-glycerol 3-phosphate O-acyltransferase (n-C18:0) | 2 H+ + Octadecanoyl-ACP + 1-octadecanoyl-sn-glycerol 3-phosphate → ACP + 1,2-dioctadecanoyl-sn-glycerol 3-phosphate | cytosol | 2.3.1.51 | PSDT_RS01345 and PSDT_RS03725 | -
CDP-diacylglycerol synthetase (n-C18:0) | CTP + 1,2-dioctadecanoyl-sn-glycerol 3-phosphate ⇌ PPi + H+ + CDP-1,2-dioctadecanoylglycerol | cytosol | 2.7.7.41 | PSDT_RS03975 | -
diacylglycerol kinase (n-C18:0) | ADP + 1,2-dioctadecanoyl-sn-glycerol 3-phosphate → ATP + 1,2-Diacyl-sn-glycerol dioctadecanoyl | cytosol | 2.7.1.107 | - | -
1-hexadec-7-enoyl-sn-glycerol 3-phosphate O-acyltransferase (n-C16:1) | H+ + Hexadecenoyl-ACP + 1-hexadec-9-enoyl-sn-glycerol 3-phosphate → ACP + 1,2-dihexadec-9-enoyl-sn-glycerol 3-phosphate | cytosol | 2.3.1.51 | PSDT_RS01345 and PSDT_RS03725 | -
CDP-diacylglycerol synthetase (n-C16:1) | CTP + 1,2-dihexadec-9-enoyl-sn-glycerol 3-phosphate ⇌ PPi + H+ + CDP-1,2-dihexadec-9-enoylglycerol | cytosol | 2.7.7.41 | PSDT_RS03975 | -
Lysophospholipase L1 (2-acylglycerophosphoethanolamine, n-C18:0) (periplasm) | H2O + H+ + L-2-Lysophosphatidylethanolamine → Glycerophosphoethanolamine + ocdca | cytosol | 3.1.1.5 | PSDT_RS00360 | -
Lysophospholipase L2 (2-acylglycerophosphotidate, n-C14:1) | H2O + 2-tetradec-7-enoyl-sn-glycerol 3-phosphate → 2 H+ + Glycerol-3-phosphate + tetradecenoate | cytosol | 3.1.1.5 | PSDT_RS00360 | -

Subsystem: Glycerophospholipid metabolism